Path2Models BMID000000140550: Purine metabolism
Organism: Sphingomonas wittichii (strain RW1 / DSM 6014 / JCM 10273)
85 reactions and 96 genes.
The model assigns no subsystems; reactions are grouped by the KEGG pathway of their KEGG reaction, so a group may be only a fragment of its pathway. Arrows are two-way because the pipeline did not curate directions.

1. ATP:pyruvate 2-O-phosphotransferase, EC 2.7.1.40
   pyruvate + ATP <=> H(+) + ADP + phosphoenolpyruvate  (intracellular)
   Genes: Swit_3121 or Swit_0030 or MetaCyc_GHZK_3156_MONOMER

2. GTP:pyruvate 2-O-phosphotransferase, EC 2.7.1.40
   H(+) + pyruvate + GTP <=> H(+) + GDP(2-) + phosphoenolpyruvate  (intracellular)
   Genes: Swit_3121 or Swit_0030

3. 2'-Deoxyguanosine 5'-diphosphate:oxidized-thioredoxin 2'-oxidoreductase, EC 1.17.4.1
   thioredoxin + GDP(2-) <=> thioredoxin disulfide + H2O + dGDP  (intracellular)
   Genes: Swit_1504 or Swit_1506

4. ATP:dGMP phosphotransferase, EC 2.7.4.12, 2.7.4.8
   dGDP + ADP <=> ATP + dGMP(2-)  (intracellular)
   Genes: Swit_2714

5. 2'-Deoxyguanosine 5'-monophosphate phosphohydrolase, EC 3.1.3.2, 3.1.3.31, 3.1.3.5, 3.1.3.6, 3.6.1.11
   H2O + dGMP(2-) <=> 2'-deoxyguanosine + phosphate  (intracellular)
   Genes: Swit_0638

6. dGTP triphosphohydrolase, EC 3.1.5.1
   H2O + dGTP(3-) <=> H(+) + triphosphate(4-) + 2'-deoxyguanosine  (intracellular)
   Genes: Swit_3937 or MetaCyc_GHZK_3984_MONOMER

7. ATP:deoxyguanosine 5'-phosphotransferase, EC 2.7.1.113, 2.7.1.74
   H(+) + dGMP(2-) + ADP <=> ATP + 2'-deoxyguanosine  (intracellular)
   Genes: Swit_0638

8. Deoxyguanosine:orthophosphate ribosyltransferase, EC 2.4.2.1, 2.4.2.4
   guanine + 2-deoxy-alpha-D-ribose 1-phosphate(2-) <=> 2'-deoxyguanosine + phosphate  (intracellular)

9. 2'-Deoxyguanosine 5'-triphosphate diphosphohydrolase, EC 3.5.4.25, 3.6.1.-, 3.6.1.19, 3.6.1.23, 3.6.1.55, 3.6.1.56
   H2O + dGTP(3-) <=> H(+) + diphosphate(3-) + dGMP(2-)  (intracellular)
   Genes: Swit_0568

10. 5-phosphoribosylamine:diphosphate phospho-alpha-D-ribosyltransferase (glutamate-amidating), EC 2.4.2.14
   H2O + L-glutamine zwitterion + 5-phosphoribosyl diphosphate <=> diphosphate(3-) + 5-phosphonato-D-ribosylaminium(1-) + L-glutamate  (intracellular)
   Genes: Swit_0578 or MetaCyc_GHZK_589_MONOMER

11. Xanthosine-5'-phosphate:L-glutamine amido-ligase (AMP-forming), EC 6.3.4.1, 6.3.5.2
   H2O + 5'-xanthylate(2-) + ATP + L-glutamine zwitterion <=> 2 H(+) + diphosphate(3-) + GMP(3-) + AMP + L-glutamate  (intracellular)
   Genes: Swit_1238 or Swit_1321 or MetaCyc_GHZK_3137_MONOMER or MetaCyc_GHZK_1256_MONOMER or MetaCyc_GHZK_1339_MONOMER

12. 5'-Phosphoribosylformylglycinamide:L-glutamine amido-ligase (ADP-forming), EC 6.3.5.3
   H2O + ATP + L-glutamine zwitterion + N(2)-formyl-N(1)-(5-phospho-D-ribosyl)glycinamide(2-) <=> H(+) + 2-(Formamido)-N1-(5-prime-phosphoribosyl)acetamidine + ADP + L-glutamate + phosphate  (intracellular)
   Genes: Swit_0425 or Swit_0426 or Swit_3970 or MetaCyc_GHZK_433_MONOMER or MetaCyc_GHZK_432_MONOMER or MetaCyc_GHZK_4017_MONOMER

13. 2-(Formamido)-N1-(5-phosphoribosyl)acetamidine cyclo-ligase (ADP-forming), EC 6.3.3.1
   H(+) + ATP + 2-(Formamido)-N1-(5-prime-phosphoribosyl)acetamidine <=> H(+) + 5-amino-1-(5-phosphonato-D-ribosyl)imidazol-3-ium + ADP + phosphate  (intracellular)
   Genes: Swit_0034 or MetaCyc_GHZK_34_MONOMER

14. 5-amino-1-(5-phospho-D-ribosyl)imidazole:carbon-dioxide ligase (ADP-forming), EC 6.3.4.18
   2 H(+) + 5-carboxylatoamino-1-(5-O-phosphonato-D-ribosyl)imidazole(3-) + ADP + phosphate <=> ATP + 5-amino-1-(5-phosphonato-D-ribosyl)imidazol-3-ium + bicarbonate  (intracellular)
   Genes: Swit_3131 or MetaCyc_GHZK_3166_MONOMER

15. 1-(5-phospho-D-ribosyl)-5-amino-4-imidazolecarboxylate carboxy-lyase, EC 4.1.1.21
   2 H(+) + 5-amino-1-(5-phosphonato-D-ribosyl)imidazole-4-carboxylate <=> CO(2) + 5-amino-1-(5-phosphonato-D-ribosyl)imidazol-3-ium  (intracellular)
   Genes: MetaCyc_GHZK_3166_MONOMER or MetaCyc_GHZK_3167_MONOMER

16. ATP:carbamate phosphotransferase, EC 2.7.2.2
   2 H(+) + carbamoyl phosphate(2-) + ADP <=> CO(2) + NH4(+) + ATP  (intracellular)

17. Deoxyadenosine aminohydrolase, EC 3.5.4.17, 3.5.4.4
   H(+) + H2O + 2'-deoxyadenosine <=> NH4(+) + 2'-deoxyinosine  (intracellular)
   Genes: Swit_2485 or MetaCyc_GHZK_2510_MONOMER

18. Deoxyinosine:orthophosphate ribosyltransferase, EC 2.4.2.1, 2.4.2.4
   hypoxanthine + 2-deoxy-alpha-D-ribose 1-phosphate(2-) <=> phosphate + 2'-deoxyinosine  (intracellular)

19. Adenosine aminohydrolase, EC 3.5.4.4
   H(+) + H2O + adenosine <=> NH4(+) + inosine  (intracellular)
   Genes: Swit_2485 or MetaCyc_GHZK_2510_MONOMER

20. Inosine 5'-monophosphate phosphohydrolase, EC 3.1.3.1, 3.1.3.31, 3.1.3.5
   inosine + phosphate <=> IMP(2-) + H2O  (intracellular)
   Genes: Swit_0638

21. IMP:L-aspartate ligase (GDP-forming), EC 6.3.4.4
   H(+) + IMP(2-) + L-aspartate(1-) + GTP <=> 2 H(+) + GDP(2-) + N(6)-(1,2-dicarboxylatoethyl)-AMP(4-) + phosphate  (intracellular)
   Genes: Swit_4682 or MetaCyc_GHZK_4734_MONOMER

22. N6-(1,2-dicarboxyethyl)AMP AMP-lyase (fumarate-forming), EC 4.3.2.2
   AMP + fumarate(2-) <=> N(6)-(1,2-dicarboxylatoethyl)-AMP(4-)  (intracellular)
   Genes: Swit_4474 or MetaCyc_GHZK_4524_MONOMER

23. ATP:GMP phosphotransferase, EC 2.7.4.8
   H(+) + GMP(3-) + ATP <=> GDP(2-) + ADP  (intracellular)
   Genes: Swit_2714 or MetaCyc_GHZK_2748_MONOMER

24. polyribonucleotide:phosphate guanylyltransferase, EC 2.7.7.8
   A 3'-phosphopolynucleotide + phosphate <=> GDP(2-) + A 3'-phosphopolynucleotide  (intracellular)
   Genes: Swit_3810

25. polyribonucleotide:phosphate adenylyltransferase, EC 2.7.7.8
   A 3'-phosphopolynucleotide + phosphate <=> A 3'-phosphopolynucleotide + ADP  (intracellular)
   Genes: Swit_3810

26. ATP:polynucleotide adenylyltransferase, EC 2.7.7.19, 2.7.7.48, 2.7.7.6
   ATP + A 3'-phosphopolynucleotide <=> diphosphate(3-) + A 3'-phosphopolynucleotide  (intracellular)
   Genes: Swit_1326 or Swit_3467 or Swit_3468 or Swit_3528

27. GTP:RNA guanylyltransferase (DNA-directed), EC 2.7.7.48, 2.7.7.6
   A 3'-phosphopolynucleotide + GTP <=> diphosphate(3-) + A 3'-phosphopolynucleotide  (intracellular)
   Genes: Swit_1326 or Swit_3467 or Swit_3468 or Swit_3528

28. ATP diphosphate-lyase (cyclizing; 3',5'-cyclic-AMP-forming), EC 4.6.1.1
   ATP <=> diphosphate(3-) + 3',5'-cyclic AMP(1-)  (intracellular)
   Genes: Swit_0231 or Swit_1477 or MetaCyc_GHZK_236_MONOMER or MetaCyc_GHZK_1497_MONOMER

29. Deoxyadenosine 5'-triphosphate:DNA deoxynucleotidyltransferase (DNA-directed), EC 2.7.7.7
   diphosphate(3-) + DNA <=> dATP + DNA  (intracellular)
   Genes: Swit_0055 or Swit_0450 or Swit_0485 or Swit_2340 or Swit_2795 or Swit_2828 or Swit_2850

30. ATP:dADP phosphotransferase, EC 2.7.4.6
   ATP + dADP <=> dATP + ADP  (intracellular)
   Genes: Swit_0030 or Swit_3121 or MetaCyc_GHZK_30_MONOMER

31. dATP:pyruvate 2-O-phosphotransferase, EC 2.7.1.40
   pyruvate + dATP <=> H(+) + dADP + phosphoenolpyruvate  (intracellular)
   Genes: Swit_3121 or Swit_0030

32. 2'-Deoxyadenosine 5'-diphosphate:oxidized-thioredoxin 2'-oxidoreductase, EC 1.17.4.1
   thioredoxin + ADP <=> thioredoxin disulfide + H2O + dADP  (intracellular)
   Genes: Swit_1504 or Swit_1506 or MetaCyc_GHZK_1524_MONOMER or MetaCyc_GHZK_1526_MONOMER

33. ATP:dAMP phosphotransferase, EC 2.7.4.11, 2.7.4.3
   dADP + ADP <=> ATP + dAMP  (intracellular)
   Genes: Swit_1332

34. 2'-Deoxyadenosine 5'-monophosphate phosphohydrolase, EC 3.1.3.5
   H2O + dAMP <=> 2'-deoxyadenosine + phosphate  (intracellular)
   Genes: Swit_0638

35. ATP:deoxyadenosine 5'-phosphotransferase, EC 2.7.1.74, 2.7.1.76
   H(+) + dAMP + ADP <=> ATP + 2'-deoxyadenosine  (intracellular)
   Genes: Swit_0638

36. Deoxyadenosine:orthophosphate ribosyltransferase, EC 2.4.2.1, 2.4.2.4
   adenine + 2-deoxy-alpha-D-ribose 1-phosphate(2-) <=> 2'-deoxyadenosine + phosphate  (intracellular)

37. dGTP:pyruvate 2-O-phosphotransferase, EC 2.7.1.40
   pyruvate + dGTP(3-) <=> H(+) + dGDP + phosphoenolpyruvate  (intracellular)
   Genes: Swit_3121 or Swit_0030

38. ATP:dGDP phosphotransferase, EC 2.7.4.6
   H(+) + ATP + dGDP <=> dGTP(3-) + ADP  (intracellular)
   Genes: Swit_0030 or Swit_3121 or MetaCyc_GHZK_30_MONOMER

39. Deoxyguanosine 5'-triphosphate:DNA deoxynucleotidyltransferase (DNA-directed), EC 2.7.7.7
   diphosphate(3-) + DNA <=> dGTP(3-) + DNA  (intracellular)
   Genes: Swit_0055 or Swit_0450 or Swit_0485 or Swit_2340 or Swit_2795 or Swit_2828 or Swit_2850

40. Xanthosine-5'-phosphate:ammonia ligase (AMP-forming), EC 6.3.4.1, 6.3.5.2
   2 H(+) + diphosphate(3-) + GMP(3-) + AMP <=> NH4(+) + 5'-xanthylate(2-) + ATP  (intracellular)
   Genes: Swit_1238 or Swit_1321 or MetaCyc_GHZK_1339_MONOMER

41. IMP:NAD+ oxidoreductase, EC 1.1.1.205
   H(+) + NADH(2-) + 5'-xanthylate(2-) <=> IMP(2-) + H2O + NAD(+)  (intracellular)
   Genes: Swit_0405 or MetaCyc_GHZK_411_MONOMER

42. Inosine 5'-triphosphate pyrophosphohydrolase, EC 3.6.1.-, 3.6.1.19, 3.6.1.8
   H2O + ITP(3-) <=> H(+) + diphosphate(3-) + IMP(2-)  (intracellular)
   Genes: Swit_0253 or Swit_0568

43. IMP 1,2-hydrolase (decyclizing), EC 2.1.2.3, 3.5.4.10
   IMP(2-) + H2O <=> 5-formamido-1-(5-phospho-D-ribosyl)imidazole-4-carboxamide(2-)  (intracellular)
   Genes: Swit_0447 or MetaCyc_GHZK_454_MONOMER

44. 10-Formyltetrahydrofolate:5'-phosphoribosyl-5-amino-4-imidazolecarboxamide formyltransferase, EC 2.1.2.3
   10-formyltetrahydrofolate(2-) + 5-amino-1-(5-phospho-D-ribosyl)imidazole-4-carboxamide(2-) <=> 5-formamido-1-(5-phospho-D-ribosyl)imidazole-4-carboxamide(2-) + (6S)-5,6,7,8-tetrahydrofolate  (intracellular)
   Genes: Swit_0447 or Swit_0033 or Swit_4380 or MetaCyc_GHZK_454_MONOMER

45. 5-formaminoimidazole-4-carboxamide-1-beta-D-ribofuranosyl 5'-monophosphate synthetase, EC 6.3.4.-
   ATP + 5-amino-1-(5-phospho-D-ribosyl)imidazole-4-carboxamide(2-) + formate <=> 5-formamido-1-(5-phospho-D-ribosyl)imidazole-4-carboxamide(2-) + ADP + phosphate  (intracellular)
   Genes: Swit_0447

46. 10-Formyltetrahydrofolate:5'-phosphoribosylglycinamide formyltransferase, EC 2.1.2.2
   H(+) + N(2)-formyl-N(1)-(5-phospho-D-ribosyl)glycinamide(2-) + (6S)-5,6,7,8-tetrahydrofolate <=> 10-formyltetrahydrofolate(2-) + N(1)-(5-phospho-D-ribosyl)glycinamide(1-)  (intracellular)
   Genes: Swit_0033 or Swit_4380 or Swit_0447 or MetaCyc_GHZK_33_MONOMER

47. 5-Phospho-D-ribosylamine:glycine ligase (ADP-forming), EC 6.3.4.13
   H(+) + N(1)-(5-phospho-D-ribosyl)glycinamide(1-) + ADP + phosphate <=> glycine + ATP + 5-phosphonato-D-ribosylaminium(1-)  (intracellular)
   Genes: Swit_3149 or MetaCyc_GHZK_2521_MONOMER or MetaCyc_GHZK_3184_MONOMER

48. ATP:sulfate adenylyltransferase, EC 2.7.7.4
   H(+) + ATP + sulfate <=> diphosphate(3-) + adenosine 5'-phosphosulfate  (intracellular)
   Genes: Swit_3341 or Swit_3342 or MetaCyc_GHZK_3376_MONOMER

49. ATP:adenylylsulfate 3'-phosphotransferase, EC 2.7.1.25
   H(+) + 3'-phosphoadenosine-5'-phosphosulfate + ADP <=> adenosine 5'-phosphosulfate + ATP  (intracellular)
   Genes: Swit_3342 or Swit_3343 or MetaCyc_GHZK_3377_MONOMER

50. GTP diphosphohydrolase (diphosphate-forming), EC 3.5.4.25, 3.6.1.19, 3.6.1.55, 3.6.1.8, 3.6.1.9
   H2O + GTP <=> H(+) + diphosphate(3-) + GMP(3-)  (intracellular)
   Genes: Swit_0253 or Swit_0568

51. Guanosine 5'-monophosphate phosphohydrolase, EC 3.1.3.1, 3.1.3.2, 3.1.3.25, 3.1.3.31, 3.1.3.5, 3.1.3.6, 3.6.1.11
   guanosine + phosphate <=> GMP(3-) + H2O  (intracellular)
   Genes: Swit_0638

52. GMP:diphosphate 5-phospho-alpha-D-ribosyltransferase, EC 2.4.2.22, 2.4.2.7, 2.4.2.8
   guanine + 5-phosphoribosyl diphosphate <=> diphosphate(3-) + GMP(3-)  (intracellular)

53. XTP pyrophosphohydrolase, EC 3.6.1.-, 3.6.1.19
   H(+) + diphosphate(3-) + 5'-xanthylate(2-) <=> XTP(3-) + H2O  (intracellular)
   Genes: Swit_0568

54. ATP diphosphohydrolase (diphosphate-forming), EC 3.6.1.8, 6.5.1.1, 6.5.1.3
   H2O + ATP <=> H(+) + diphosphate(3-) + AMP  (intracellular)
   Genes: Swit_0253

55. 2'-Deoxyinosine-5'-triphosphate pyrophosphohydrolase, EC 3.6.1.-, 3.6.1.19
   dITP + H2O <=> H(+) + diphosphate(3-) + dIMP  (intracellular)
   Genes: Swit_0568

56. GTP diphosphate-lyase (cyclizing; 3',5'-cyclic-GMP-forming), EC 4.6.1.1, 4.6.1.2
   diphosphate(3-) + 3',5'-cyclic GMP(1-) <=> GTP  (intracellular)
   Genes: Swit_0231 or Swit_1477 or MetaCyc_GHZK_236_MONOMER or MetaCyc_GHZK_1497_MONOMER

57. guanosine-3',5'-bis(diphosphate) 3'-diphosphohydrolase, EC 3.1.7.2
   H(+) + guanosine 3',5'-bis(diphosphate) + H2O <=> diphosphate(3-) + GDP(2-)  (intracellular)
   Genes: MetaCyc_GHZK_3572_MONOMER

58. ATP:GDP phosphotransferase, EC 2.7.4.6, 2.7.4.8
   H(+) + GTP + ADP <=> ATP + GDP(2-)  (intracellular)
   Genes: Swit_0030 or Swit_3121 or MetaCyc_GHZK_30_MONOMER

59. GTP phosphohydrolase, EC 3.6.1.15, 3.6.1.3, 3.6.1.5, 3.6.5.-, 3.6.5.1, 3.6.5.2, 3.6.5.3, 3.6.5.4, 3.6.5.5, 3.6.5.6, 3.6.5.n1
   H(+) + H2O + GTP <=> H(+) + GDP(2-) + phosphate  (intracellular)
   Genes: MetaCyc_GHZK_1373_MONOMER or MetaCyc_GHZK_3942_MONOMER

60. AMP:diphosphate phospho-D-ribosyltransferase, EC 2.4.2.7, 2.4.2.8
   adenine + 5-phosphoribosyl diphosphate <=> diphosphate(3-) + AMP  (intracellular)

61. hypoxanthine:NAD+ oxidoreductase, EC 1.1.1.204, 1.17.1.4
   H2O + hypoxanthine + NAD(+) <=> H(+) + NADH(2-) + 9H-xanthine  (intracellular)
   Genes: Swit_5313 or Swit_5314 or Swit_5315 or MetaCyc_GHZK_509_MONOMER or MetaCyc_GHZK_848_MONOMER or MetaCyc_GHZK_5144_MONOMER

62. xanthine:NAD+ oxidoreductase, EC 1.1.1.204, 1.17.1.4
   H(+) + NADH(2-) + 7,9-dihydro-1H-purine-2,6,8(3H)-trione <=> 9H-xanthine + H2O + NAD(+)  (intracellular)
   Genes: Swit_5313 or Swit_5314 or Swit_5315

63. Hypoxanthine:oxygen oxidoreductase, EC 1.17.1.4, 1.17.3.2, 1.2.3.11
   H2O + hypoxanthine + dioxygen <=> 9H-xanthine + hydrogen peroxide  (intracellular)
   Genes: Swit_5313 or Swit_5314 or Swit_5315

64. Xanthine:oxygen oxidoreductase, EC 1.17.3.2
   hydrogen peroxide + 7,9-dihydro-1H-purine-2,6,8(3H)-trione <=> 9H-xanthine + H2O + dioxygen  (intracellular)
   Genes: Swit_5313 or Swit_5314 or Swit_5315

65. Xanthosine:orthophosphate ribosyltransferase, EC 2.4.2.-, 2.4.2.1
   9H-xanthine + alpha-D-ribose 1-phosphate(2-) <=> xanthosine + phosphate  (intracellular)

66. Xanthosine 5'-phosphate phosphohydrolase, EC 3.1.3.5
   H2O + 5'-xanthylate(2-) <=> xanthosine + phosphate  (intracellular)
   Genes: Swit_0638

67. inosine:phosphate alpha-D-ribosyltransferase, EC 2.4.2.1, 2.4.2.15, 2.4.2.44
   hypoxanthine + alpha-D-ribose 1-phosphate(2-) <=> inosine + phosphate  (intracellular)

68. ATP:D-ribose-5-phosphate diphosphotransferase, EC 2.7.6.1
   H(+) + AMP + 5-phosphoribosyl diphosphate <=> ATP + D-ribose 5-phosphate  (intracellular)
   Genes: Swit_2438 or MetaCyc_GHZK_2462_MONOMER

69. D-Ribose 1,5-phosphomutase, EC 5.4.2.2, 5.4.2.7
   alpha-D-ribose 1-phosphate(2-) <=> D-ribose 5-phosphate  (intracellular)
   Genes: Swit_0539

70. AMP phosphoribohydrolase, EC 3.2.2.4
   adenine + D-ribose 5-phosphate <=> AMP + H2O  (intracellular)
   Genes: Swit_2669 or MetaCyc_GHZK_2703_MONOMER

71. ADP-ribose ribophosphohydrolase, EC 3.6.1.-, 3.6.1.13, 3.6.1.21, 3.6.1.53
   H2O + ADP-D-ribose <=> 2 H(+) + AMP + D-ribose 5-phosphate  (intracellular)
   Genes: Swit_3451

72. 1-(5'-Phosphoribosyl)-5-amino-4-(N-succinocarboxamide)-imidazole AMP-lyase, EC 4.3.2.2
   (2S)-2-[5-amino-1-(5-O-phosphonato-beta-D-ribosyl)imidazole-4-carboxamido]succinate <=> 5-amino-1-(5-phospho-D-ribosyl)imidazole-4-carboxamide(2-) + fumarate(2-)  (intracellular)
   Genes: Swit_4474 or MetaCyc_GHZK_4524_MONOMER

73. 1-(5-Phosphoribosyl)-5-amino-4-carboxyimidazole:L-aspartate ligase (ADP-forming), EC 6.3.2.6
   H(+) + (2S)-2-[5-amino-1-(5-O-phosphonato-beta-D-ribosyl)imidazole-4-carboxamido]succinate + ADP + phosphate <=> ATP + L-aspartate(1-) + 5-amino-1-(5-phosphonato-D-ribosyl)imidazole-4-carboxylate  (intracellular)
   Genes: Swit_0102 or MetaCyc_GHZK_105_MONOMER

74. 5-carboxyamino-1-(5-phospho-D-ribosyl)imidazole carboxymutase, EC 5.4.99.18
   5-amino-1-(5-phosphonato-D-ribosyl)imidazole-4-carboxylate <=> 5-carboxylatoamino-1-(5-O-phosphonato-D-ribosyl)imidazole(3-)  (intracellular)
   Genes: Swit_3132

75. ATP:ADP phosphatransferase, EC 2.4.2.12, 2.7.4.6, 3.6.4.10
   ATP + ADP <=> ATP + ADP  (intracellular)
   Genes: Swit_0030 or Swit_3121

76. ATP:AMP phosphotransferase, EC 2.7.4.3
   AMP + ATP <=> 2 ADP  (intracellular)
   Genes: Swit_1332 or MetaCyc_GHZK_1350_MONOMER

77. ATP:IDP phosphotransferase, EC 2.7.4.6
   H(+) + ATP + IDP <=> ITP(3-) + ADP  (intracellular)
   Genes: Swit_0030

78. guanosine 3'-diphosphate 5'-triphosphate 5'-phosphohydrolase, EC 3.6.1.11, 3.6.1.40
   2 H(+) + guanosine 3',5'-bis(diphosphate) + phosphate <=> H(+) + guanosine 3'-diphosphate 5'-triphosphate + H2O  (intracellular)
   Genes: Swit_0039 or Swit_4719

79. ATP:GTP 3'-diphosphotransferase, EC 2.7.6.5
   H(+) + AMP + guanosine 3'-diphosphate 5'-triphosphate <=> ATP + GTP  (intracellular)
   Genes: MetaCyc_GHZK_3572_MONOMER

80. ATP phosphohydrolase, EC 3.6.3.6
   H2O + ATP <=> H(+) + ADP + phosphate  (intracellular)
   Genes: Swit_0253 or MetaCyc_GHZK_3411_MONOMER or MetaCyc_GHZK_2672_MONOMER or MetaCyc_GHZK_2823_MONOMER or MetaCyc_GHZK_3163_MONOMER

81. ATP:dIDP phosphotransferase, EC 2.7.4.6
   dIDP + ATP <=> dITP + ADP  (intracellular)
   Genes: Swit_0030

82. ATP:adenosine 5'-phosphotransferase, EC 2.7.1.20, 2.7.1.74
   H(+) + AMP + ADP <=> adenosine + ATP  (intracellular)
   Genes: Swit_0638

83. Adenosine 5'-monophosphate phosphohydrolase, EC 3.1.3.1, 3.1.3.2, 3.1.3.31, 3.1.3.5, 3.1.3.6, 3.6.1.11, 3.6.1.5, 3.6.1.9
   adenosine + phosphate <=> AMP + H2O  (intracellular)
   Genes: Swit_0638

84. Adenosine:phosphate alpha-D-ribosyltransferase, EC 2.4.2.1, 2.4.2.28
   adenosine + phosphate <=> adenine + alpha-D-ribose 1-phosphate(2-)  (intracellular)

85. guanosine:phosphate alpha-D-ribosyltransferase, EC 2.4.2.1, 2.4.2.15
   guanine + alpha-D-ribose 1-phosphate(2-) <=> guanosine + phosphate  (intracellular)